Path2Models BMID000000142135: Arachidonic acid metabolism
Organism: Helicobacter pylori (strain 35A)
2 reactions and 2 genes.
The model assigns no subsystems; reactions are grouped by the KEGG pathway of their KEGG reaction, so a group may be only a fragment of its pathway. Arrows are two-way because the pipeline did not curate directions.

reaction | equation | compartment | EC | gene rule | PMID
Phosphatidylcholine 2-acylhydrolase | arachidonate + 1-acylglycerophosphocholine ⇌ a 1,2-diacyl-sn-glycero-3-phosphocholine + H2O | intracellular | 3.1.1.4 | HMPREF4655_21105 | -
(5-Glutamyl)-peptide:amino-acid 5-glutamyltransferase | H(+) + an L-amino acid + leukotriene C4 ⇌ 5-L-glutamyl amino acid + leukotriene D4 | intracellular | 2.3.2.2 | HMPREF4655_21307 | -